NADH to cytochrome bo oxidase electron transfer I in an organism or community that the file does not name
Subsystem of ecoli_k12-draft (kshitijtandon/fisabio-gapseq-workshop), a genome-scale metabolic model of an organism or community that the file does not name. It holds 13 reactions and 19 genes.

- H+ + NADH + Menaquinone 7 -> NAD + mql7 in the cytosol. quinone reductase (EC 7.1.1.2, 1.6.5.3), encoded by (NP_416779.2 and (NP_416780.1 or NP_416781.1 or NP_416982.1 or NP_417201.1) and NP_416783.1 and NP_416785.1 and NP_416786.4 and NP_416787.1 and NP_416789.2 and (NP_416977.1 or NP_417203.1)) or NP_414588.1 or NP_415524.1.
- H+ + NADH + Q -> NAD + QH2 in the cytosol. NADH:ubiquinone oxidoreductase (EC 1.6.5.9), encoded by NP_415627.1 and NP_416779.2 and (NP_416780.1 or NP_416781.1 or NP_416784.1 or NP_416791.3 or NP_416982.1 or NP_417201.1) and NP_416783.1 and NP_416785.1 and NP_416786.4 and NP_416787.1 and NP_416788.1 and NP_416789.2 and (NP_416790.1 or NP_416977.1 or NP_417203.1).
- 5 H+ [cytosol] + NADH [cytosol] + Ubiquinone-8 [cytosol] <-> NAD [cytosol] + 4 H+ [extracellular space] + Ubiquinol-8 [cytosol]. NADH dehydrogenase (ubiquinone-8 & 3 protons) (periplasm) (EC 7.1.1.2, 1.6.5.3), encoded by NP_416779.2 and (NP_416780.1 or NP_416781.1 or NP_416982.1 or NP_417201.1) and NP_416783.1 and NP_416785.1 and NP_416786.4 and NP_416787.1 and NP_416789.2 and (NP_416977.1 or NP_417203.1).
- H+ + NADH + Ubiquinone-8 -> NAD + Ubiquinol-8 in the cytosol. dihydronicotinamide adenine dinucleotide-coenzyme Q reductase (EC 7.1.1.2, 1.6.5.3), encoded by NP_416779.2 and (NP_416780.1 or NP_416781.1 or NP_416982.1 or NP_417201.1) and NP_416783.1 and NP_416785.1 and NP_416786.4 and NP_416787.1 and NP_416789.2 and (NP_416977.1 or NP_417203.1).
- H+ + NADH + Ubiquinone-6 -> NAD + Ubiquinol-6 in the cytosol. Complex I dehydrogenase (EC 7.1.1.2, 1.6.5.3), encoded by NP_416779.2 and (NP_416780.1 or NP_416781.1 or NP_416982.1 or NP_417201.1) and NP_416783.1 and NP_416785.1 and NP_416786.4 and NP_416787.1 and NP_416789.2 and (NP_416977.1 or NP_417203.1).
- 5 H+ [cytosol] + NADH [cytosol] + Menaquinone 7 [cytosol] -> NAD [cytosol] + 4 H+ [extracellular space] + mql7 [cytosol]. NADH dehydrogenase (menaquinone-7 & 4 protons) (EC 7.1.1.2, 1.6.5.3), encoded by NP_416779.2 and (NP_416780.1 or NP_416781.1 or NP_416982.1 or NP_417201.1) and NP_416783.1 and NP_416785.1 and NP_416786.4 and NP_416787.1 and NP_416789.2 and (NP_416977.1 or NP_417203.1).
- 5 H+ [cytosol] + NADH [cytosol] + methylmenaquinone 7 [cytosol] <-> NAD [cytosol] + 4 H+ [extracellular space] + methymenaquinol 7 [cytosol]. NADH dehydrogenase (methylmenaquinone-7 & 4 protons) (EC 7.1.1.2, 1.6.5.3), encoded by NP_416779.2 and (NP_416780.1 or NP_416781.1 or NP_416982.1 or NP_417201.1) and NP_416783.1 and NP_416785.1 and NP_416786.4 and NP_416787.1 and NP_416789.2 and (NP_416977.1 or NP_417203.1).
- H+ + NADH + Menaquinone 8 -> NAD + Menaquinol 8 in the cytosol. NADH dehydrogenase (menaquinone-8 & 0 protons) (EC 7.1.1.2, 1.6.5.3), encoded by NP_416779.2 and (NP_416780.1 or NP_416781.1 or NP_416982.1 or NP_417201.1) and NP_416783.1 and NP_416785.1 and NP_416786.4 and NP_416787.1 and NP_416789.2 and (NP_416977.1 or NP_417203.1).
- NAD [cytosol] + 3 H+ [extracellular space] + Menaquinol 8 [cytosol] -> 4 H+ [cytosol] + NADH [cytosol] + Menaquinone 8 [cytosol]. NADH dehydrogenase (menaquinone-8 & 3 protons) (periplasm) (EC 7.1.1.2, 1.6.5.3), encoded by NP_416779.2 and (NP_416780.1 or NP_416781.1 or NP_416982.1 or NP_417201.1) and NP_416783.1 and NP_416785.1 and NP_416786.4 and NP_416787.1 and NP_416789.2 and (NP_416977.1 or NP_417203.1).
- 3 H+ [cytosol] + NADH [cytosol] + Menaquinone 8 [cytosol] -> NAD [cytosol] + 2 H+ [extracellular space] + Menaquinol 8 [cytosol]. NADH dehydrogenase (menaquinone-8 & 2 protons) (EC 7.1.1.2, 1.6.5.3), encoded by NP_416779.2 and (NP_416780.1 or NP_416781.1 or NP_416982.1 or NP_417201.1) and NP_416783.1 and NP_416785.1 and NP_416786.4 and NP_416787.1 and NP_416789.2 and (NP_416977.1 or NP_417203.1).
- NAD [cytosol] + 3 H+ [extracellular space] + 2-Demethylmenaquinol 8 [cytosol] -> 4 H+ [cytosol] + NADH [cytosol] + 2-Demethylmenaquinone 8 [cytosol]. NADH dehydrogenase (demethylmenaquinone-8 & 3 protons) (periplasm) (EC 7.1.1.2, 1.6.5.3), encoded by NP_416779.2 and (NP_416780.1 or NP_416781.1 or NP_416982.1 or NP_417201.1) and NP_416783.1 and NP_416785.1 and NP_416786.4 and NP_416787.1 and NP_416789.2 and (NP_416977.1 or NP_417203.1).
- H+ + NADH + 2-Demethylmenaquinone 8 -> NAD + 2-Demethylmenaquinol 8 in the cytosol. quinone reductase (EC 7.1.1.2, 1.6.5.3), encoded by (NP_416779.2 and (NP_416780.1 or NP_416781.1 or NP_416982.1 or NP_417201.1) and NP_416783.1 and NP_416785.1 and NP_416786.4 and NP_416787.1 and NP_416789.2 and (NP_416977.1 or NP_417203.1)) or NP_414588.1 or NP_415524.1.
- 3.8 H+ [cytosol] + NADH [cytosol] + 2-Demethylmenaquinone 8 [cytosol] -> NAD [cytosol] + 2.8 H+ [extracellular space] + 2-Demethylmenaquinol 8 [cytosol]. NADH dehydrogenase (demethylmenaquinone-8 & 2.8 protons) (EC 7.1.1.2, 1.6.5.3), encoded by NP_416779.2 and (NP_416780.1 or NP_416781.1 or NP_416982.1 or NP_417201.1) and NP_416783.1 and NP_416785.1 and NP_416786.4 and NP_416787.1 and NP_416789.2 and (NP_416977.1 or NP_417203.1).

Genes: NP_416779.2, NP_416780.1, NP_416781.1, NP_416982.1, NP_417201.1, NP_416783.1, NP_416785.1, NP_416786.4, NP_416787.1, NP_416789.2, NP_416977.1, NP_417203.1, NP_414588.1, NP_415524.1, NP_415627.1, NP_416784.1, NP_416791.3, NP_416788.1, NP_416790.1